One subsystem of P2_F9 (Mvgnu/glyclact), a genome-scale metabolic model of an organism or community that the file does not name: 21 reactions and 26 genes.
The model file names no subsystems; reactions are grouped by the subsystem or pathway that their identifiers have in BiGG, VMH, KEGG or MetaCyc, so a group may be only a fragment of its pathway.

1. Aspartate carbamoyltransferase, EC 2.1.3.2
   L-Aspartate + Carbamoyl phosphate => N-Carbamoyl-L-aspartate + H+ + Phosphate  (cytosol)
   Genes: MMFFGEPD_00497

2. Dihydroorotase, EC 3.5.2.3
   (S)-Dihydroorotate + H2O <=> N-Carbamoyl-L-aspartate + H+  (cytosol)
   Genes: MMFFGEPD_00498 or MMFFGEPD_05759

3. CTP synthase (glutamine), EC 6.3.4.2
   ATP + L-Glutamine + H2O + UTP => ADP + CTP + L-Glutamate + 2 H+ + Phosphate  (cytosol)
   Genes: MMFFGEPD_03265

4. Dihydoorotic acid dehydrogenase  irreversible, EC 1.3.99.11
   (S)-Dihydroorotate + O2 => Hydrogen peroxide + Orotate  (cytosol)
   Genes: MMFFGEPD_00501 and MMFFGEPD_00502

5. Orotate phosphoribosyltransferase, EC 2.4.2.10
   Orotidine 5'-phosphate + Diphosphate <=> Orotate + 5-Phospho-alpha-D-ribose 1-diphosphate  (cytosol)
   Genes: MMFFGEPD_00504

6. Glutamine phosphoribosyldiphosphate amidotransferase, EC 2.4.2.14
   L-Glutamine + H2O + 5-Phospho-alpha-D-ribose 1-diphosphate => L-Glutamate + Diphosphate + 5-Phospho-beta-D-ribosylamine  (cytosol)
   Genes: MMFFGEPD_05955

7. Phosphoribosylglycinamide synthase, EC 6.3.4.13
   ATP + Glycine + 5-Phospho-beta-D-ribosylamine <=> ADP + N1-(5-Phospho-D-ribosyl)glycinamide + H+ + Phosphate  (cytosol)
   Genes: MMFFGEPD_05723

8. Phosphoribosylglycinamide formyltransferase, EC 2.1.2.2
   10-Formyltetrahydrofolate + N1-(5-Phospho-D-ribosyl)glycinamide <=> N2-Formyl-N1-(5-phospho-D-ribosyl)glycinamide + H+ + 5,6,7,8-Tetrahydrofolate  (cytosol)
   Genes: MMFFGEPD_05957

9. Phosphoribosylaminoimidazolecarboxamide formyltransferase, EC 2.1.2.3
   10-Formyltetrahydrofolate + 5-Amino-1-(5-Phospho-D-ribosyl)imidazole-4-carboxamide <=> 5-Formamido-1-(5-phospho-D-ribosyl)imidazole-4-carboxamide + 5,6,7,8-Tetrahydrofolate  (cytosol)
   Genes: MMFFGEPD_05958

10. IMP cyclohydrolase, EC 2.1.2.3, 3.5.4.10
   H2O + IMP <=> 5-Formamido-1-(5-phospho-D-ribosyl)imidazole-4-carboxamide  (cytosol)
   Genes: MMFFGEPD_05958

11. GAR transformylase-T, EC 2.1.2.-
   ATP + Formate + N1-(5-Phospho-D-ribosyl)glycinamide => ADP + N2-Formyl-N1-(5-phospho-D-ribosyl)glycinamide + H+ + Phosphate  (cytosol)

12. Orotidine-5'-phosphate decarboxylase, EC 4.1.1.23
   H+ + Orotidine 5'-phosphate => CO2 + UMP  (cytosol)
   Genes: MMFFGEPD_00503

13. Phosphoribosylaminoimidazolesuccinocarboxamide synthase, EC 6.3.2.6
   5-amino-1-(5-phospho-D-ribosyl)imidazole-4-carboxylate + L-Aspartate + ATP => (S)-2-[5-Amino-1-(5-phospho-D-ribosyl)imidazole-4-carboxamido]succinate + ADP + H+ + Phosphate  (cytosol)
   Genes: MMFFGEPD_05951

14. Adenylosuccinate lyase, EC 4.3.2.2
   (S)-2-[5-Amino-1-(5-phospho-D-ribosyl)imidazole-4-carboxamido]succinate <=> 5-Amino-1-(5-Phospho-D-ribosyl)imidazole-4-carboxamide + Fumarate  (cytosol)
   Genes: MMFFGEPD_05950

15. Adenylsuccinate lyase, EC 4.3.2.2
   N6-(1,2-Dicarboxyethyl)-AMP <=> AMP + Fumarate  (cytosol)
   Genes: MMFFGEPD_05950

16. YUMP synthetase
   Alpha-D-Ribose 5-phosphate + Uracil <=> H2O + Pseudouridine 5 phosphate  (cytosol)
   Genes: (MMFFGEPD_00575 and MMFFGEPD_05394) or (MMFFGEPD_00492 and MMFFGEPD_01269 and MMFFGEPD_03876)

17. Adenylosuccinate synthase, EC 6.3.4.4
   L-Aspartate + GTP + IMP => N6-(1,2-Dicarboxyethyl)-AMP + GDP + 2 H+ + Phosphate  (cytosol)
   Genes: MMFFGEPD_03127

18. Guanylate kinase  GMPdATP, EC 2.7.4.8
   DATP + GMP <=> DADP + GDP  (cytosol)
   Genes: MMFFGEPD_00513

19. GMP reductase, EC 1.7.1.7
   GMP + 2 H+ + NADPH => IMP + NADP+ + Ammonium  (cytosol)
   Genes: MMFFGEPD_03152

20. IMP dehydrogenase, EC 1.1.1.205
   H2O + IMP + NAD+ => H+ + NADH + Xanthosine 5'-phosphate  (cytosol)
   Genes: MMFFGEPD_00396 or MMFFGEPD_04377 or MMFFGEPD_05925

21. GMP synthase, EC 6.3.5.2
   ATP + L-Glutamine + H2O + Xanthosine 5'-phosphate => AMP + L-Glutamate + GMP + 2 H+ + Diphosphate  (cytosol)
   Genes: MMFFGEPD_05873

Genes: MMFFGEPD_05950, MMFFGEPD_03127, MMFFGEPD_05958, MMFFGEPD_00497, MMFFGEPD_03265, MMFFGEPD_00501, MMFFGEPD_00502, MMFFGEPD_00498, MMFFGEPD_05759, MMFFGEPD_05957, MMFFGEPD_00513, MMFFGEPD_05955, MMFFGEPD_03152, MMFFGEPD_05873, MMFFGEPD_00396, MMFFGEPD_04377, MMFFGEPD_05925, MMFFGEPD_00503, MMFFGEPD_00504, MMFFGEPD_05723, MMFFGEPD_05951, MMFFGEPD_00575, MMFFGEPD_05394, MMFFGEPD_00492, MMFFGEPD_01269, MMFFGEPD_03876

Subsystem: Purine and Pyrimidine Biosynthesis